Organism: Mus musculus
Category: Metabolite Pathway / Metabolic
Propagated by homology from SMP0016922

## Summary
A triglyceride (TG, triacylglycerol, TAG, or triacylglyceride) is an ester derived from glycerol and three fatty acids. Triglycerides are the main constituents of body fat in humans and other animals, as well as vegetable fat. They are also present in the blood to enable the bidirectional transference of adipose fat and blood glucose from the liver, and are a major component of human skin oils (Wikipedia). De novo biosynthesis of triglycerides is also known as the phosphatidic acid pathway, and it is mainly associated with the liver and adipose tissue. All membrane-localized enzymes are coloured dark green in the image. First, dihydroxyacetone phosphate (or glycerone phosphate) from glycolysis is used by the cytosolic enzyme glycerol-3-phosphate dehydrogenase [NAD(+)] to synthesize sn-glycerol 3-phosphate. Second, the mitochondrial outer membrane enzyme glycerol-3-phosphate acyltransferase esterifies an acyl-group to the sn-1 position of sn-glycerol 3-phosphate to form 1-acyl-sn-glycerol 3-phosphate (lysophosphatidic acid or LPA). The next three steps are localized to the endoplasmic reticulum membrane. The enzyme 1-acyl-sn-glycerol-3-phosphate acyltransferase converts LPA into phosphatidic acid (1,2-diacyl-sn-glycerol 3-phosphate) by esterifying an acyl-group to the sn-2 position of the glycerol backbone. Next, magnesium-dependent phosphatidate phosphatase catalyzes the conversion of phosphatidic acid into diacylglycerol. Last, the enzyme diacylglycerol O-acyltransferase synthesizes triacylglycerol from diacylglycerol and a fatty acyl-CoA.

## Reactions
1. NADH + Dihydroxyacetone phosphate + Hydrogen Ion => NAD + Glycerol 3-phosphate; enzyme: Glycerol-3-phosphate dehydrogenase [NAD(+)], cytoplasmic (Gpd1)
2. Tetradecanoyl-CoA + Glycerol 3-phosphate => Coenzyme A + LPA(14:0/0:0); enzyme: Glycerol-3-phosphate acyltransferase 1, mitochondrial (Gpam)
3. Transport: LPA(14:0/0:0) [Mitochondrial Outer Membrane] => LPA(14:0/0:0) [Endoplasmic Reticulum Membrane]
4. Docosahexaenoyl-CoA + LPA(14:0/0:0) => Coenzyme A + PA(14:0/22:6(4Z,7Z,10Z,13Z,16Z,19Z)); enzyme: 1-acyl-sn-glycerol-3-phosphate acyltransferase beta (Agpat2)
5. Water + PA(14:0/22:6(4Z,7Z,10Z,13Z,16Z,19Z)) => DG(14:0/22:6(4Z,7Z,10Z,13Z,16Z,19Z)/0:0) + Phosphate; enzyme: Phosphatidate phosphatase LPIN1 (Lpin1)
6. Docosahexaenoyl-CoA + DG(14:0/22:6(4Z,7Z,10Z,13Z,16Z,19Z)/0:0) => Coenzyme A + TG(14:0/22:6(4Z,7Z,10Z,13Z,16Z,19Z)/22:6(4Z,7Z,10Z,13Z,16Z,19Z)); enzyme: Diacylglycerol O-acyltransferase 1 (Dgat1)

## Linked pathways
Glycolysis via Dihydroxyacetone phosphate

## Proteins
Diacylglycerol O-acyltransferase 1 (Dgat1, Q9Z2A7); Glycerol-3-phosphate acyltransferase 1, mitochondrial (Gpam, Q61586); Phosphatidate phosphatase LPIN1 (Lpin1, Q91ZP3); 1-acyl-sn-glycerol-3-phosphate acyltransferase beta (Agpat2, Q8K3K7); Glycerol-3-phosphate dehydrogenase [NAD(+)], cytoplasmic (Gpd1, P13707)

## Metabolites
Coenzyme A; DG(14:0/22:6(4Z,7Z,10Z,13Z,16Z,19Z)/0:0); Dihydroxyacetone phosphate; Docosahexaenoyl-CoA; Glycerol 3-phosphate; Hydrogen Ion; LPA(14:0/0:0); NAD; NADH; PA(14:0/22:6(4Z,7Z,10Z,13Z,16Z,19Z)); Phosphate; TG(14:0/22:6(4Z,7Z,10Z,13Z,16Z,19Z)/22:6(4Z,7Z,10Z,13Z,16Z,19Z)); Tetradecanoyl-CoA; Water

## References
PMID 8944226, PMID 3027100, PMID 3755721, PMID 3015943, PMID 11792863, PMID 11138012, PMID 16141072

Pathway: De Novo Triacylglycerol Biosynthesis TG(14:0/22:6(4Z,7Z,10Z,13Z,16Z,19Z)/22:6(4Z,7Z,10Z,13Z,16Z,19Z)) (SMP0064331, PW065341)